Carbon fixation pathways in prokaryotes in Bacillus weihenstephanensis (strain KBAB4)
Subsystem of Path2Models BMID000000141374, a genome-scale metabolic model of Bacillus weihenstephanensis (strain KBAB4). It holds 28 reactions and 71 genes.
The model assigns no subsystems; reactions are grouped by the KEGG pathway of their KEGG reaction, so a group may be only a fragment of its pathway. Arrows are two-way because the pipeline did not curate directions.

1. Succinate:CoA ligase (ADP-forming), EC 6.2.1.4, 6.2.1.5
   ADP + phosphate + succinyl-CoA(5-) <-> CoA + succinate(2-) + ATP  (intracellular)
   Genes: BcerKBAB4_3658 or BcerKBAB4_3659

2. Succinate:(acceptor) oxidoreductase, EC 1.3.5.1, 1.3.99.1
   H(+) + succinate(2-) + FAD <-> H(+) + FADH2 + fumarate(2-)  (intracellular)
   Genes: BcerKBAB4_4344 or BcerKBAB4_4345 or BcerKBAB4_4346

3. (S)-malate hydro-lyase (fumarate-forming), EC 4.2.1.2
   H2O + fumarate(2-) <-> (S)-malate  (intracellular)
   Genes: BcerKBAB4_0403 or BcerKBAB4_1636 or MetaCyc_GHRU_1752_MONOMER

4. (S)-malate:NAD+ oxidoreductase, EC 1.1.1.299, 1.1.1.37, 1.1.1.38
   H(+) + NADH(2-) + oxaloacetate <-> NAD(+) + (S)-malate  (intracellular)
   Genes: BcerKBAB4_4422 or MetaCyc_GHRU_13_MONOMER

5. succinyl-CoA:malate CoA-transferase, EC 2.8.3.-
   succinyl-CoA(5-) + (S)-malate <-> (S)-malyl-CoA + succinate(2-)  (intracellular)
   Genes: BcerKBAB4_3658 or BcerKBAB4_3659

6. (S)-3-Hydroxybutanoyl-CoA:NAD+ oxidoreductase, EC 1.1.1.157, 1.1.1.211, 1.1.1.35
   H(+) + NADH(2-) + acetoacetyl-CoA(4-) <-> (S)-3-hydroxybutanoyl-CoA(4-) + NAD(+)  (intracellular)
   Genes: BcerKBAB4_4835 or BcerKBAB4_5141

7. (S)-3-Hydroxybutanoyl-CoA hydro-lyase, EC 4.2.1.-, 4.2.1.116, 4.2.1.17, 4.2.1.55
   H2O + crotonoyl-CoA(4-) <-> (S)-3-hydroxybutanoyl-CoA(4-)  (intracellular)
   Genes: BcerKBAB4_4352 or MetaCyc_GHRU_901_MONOMER or MetaCyc_GHRU_2475_MONOMER or MetaCyc_GHRU_4470_MONOMER

8. 5-methyltetrahydrofolate:NAD+ oxidoreductase, EC 1.5.1.20
   H(+) + NADH(2-) + (6R)-5,10-methylenetetrahydrofolate <-> 5-methyltetrahydrofolate(2-) + NAD(+)  (intracellular)
   Genes: MetaCyc_GHRU_4224_MONOMER

9. isocitrate hydro-lyase (cis-aconitate-forming), EC 4.2.1.3
   H2O + cis-aconitate(3-) <-> isocitrate(3-)  (intracellular)
   Genes: BcerKBAB4_3302

10. Isocitrate:NADP+ oxidoreductase (decarboxylating), EC 1.1.1.42
   CO(2) + 2-oxoglutarate + NADPH <-> NADP(+) + isocitrate(3-)  (intracellular)
   Genes: BcerKBAB4_4423

11. 3-oxopropanoate:NADP+ oxidoreductase (CoA-malonylating), EC 1.2.1.-, 1.2.1.18, 1.2.1.75
   H(+) + malonyl-CoA(5-) + NADPH <-> CoA + 3-oxopropanoate + NADP(+)  (intracellular)
   Genes: BcerKBAB4_2161 or BcerKBAB4_3173

12. 3-hydroxypropionate:NADP+ oxidoreductase, EC 1.1.1.-, 1.1.1.298
   H(+) + 3-oxopropanoate + NADPH <-> NADP(+) + 3-hydroxypropanoate  (intracellular)

13. 5,10-methylenetetrahydrofolate:NADP+ oxidoreductase, EC 1.5.1.5
   (6R)-5,10-methylenetetrahydrofolate + NADP(+) <-> (6R)-5,10-methenyltetrahydrofolate + NADPH  (intracellular)
   Genes: BcerKBAB4_4033 or MetaCyc_GHRU_4148_MONOMER

14. 5,10-Methenyltetrahydrofolate 5-hydrolase (decyclizing), EC 3.5.4.9, 6.3.4.3
   H2O + (6R)-5,10-methenyltetrahydrofolate <-> H(+) + 10-formyltetrahydrofolate(2-)  (intracellular)
   Genes: BcerKBAB4_4033 or MetaCyc_GHRU_4148_MONOMER

15. Formate:tetrahydrofolate ligase (ADP-forming), EC 3.5.4.9, 6.3.4.3
   ATP + formate + (6S)-5,6,7,8-tetrahydrofolate <-> 10-formyltetrahydrofolate(2-) + ADP + phosphate  (intracellular)
   Genes: BcerKBAB4_1952 or BcerKBAB4_0278 or BcerKBAB4_0279 or MetaCyc_GHRU_2068_MONOMER

16. formate:NADP+ oxidoreductase, EC 1.2.1.2, 1.2.1.43
   formate + NADP(+) <-> CO(2) + NADPH  (intracellular)
   Genes: BcerKBAB4_0502 or MetaCyc_GHRU_595_MONOMER

17. 2-oxoglutarate:ferredoxin oxidoreductase (decarboxylating), EC 1.2.7.3
   2 H(+) + CO(2) + 2 reduced ferredoxin + succinyl-CoA(5-) <-> CoA + 2 oxidized ferredoxin + 2-oxoglutarate  (intracellular)
   Genes: BcerKBAB4_3544 or BcerKBAB4_3545 or BcerKBAB4_1165 or BcerKBAB4_1166 or BcerKBAB4_2575 or BcerKBAB4_3796 or BcerKBAB4_4004

18. pyruvate:ferredoxin 2-oxidoreductase (CoA-acetylating), EC 1.2.7.-, 1.2.7.1
   H(+) + CO(2) + reduced ferredoxin + acetyl-CoA(4-) <-> CoA + oxidized ferredoxin + pyruvate  (intracellular)
   Genes: BcerKBAB4_0426 or BcerKBAB4_2575 or BcerKBAB4_2576 or BcerKBAB4_2577 or BcerKBAB4_2578 or BcerKBAB4_3796 or BcerKBAB4_3797 or BcerKBAB4_3798 or BcerKBAB4_3799 or BcerKBAB4_4004

19. Pyruvate:carbon-dioxide ligase (ADP-forming), EC 6.4.1.1
   pyruvate + ATP + bicarbonate <-> H(+) + oxaloacetate + ADP + phosphate  (intracellular)
   Genes: BcerKBAB4_3773 or MetaCyc_GHRU_3888_MONOMER

20. acetyl-CoA:oxaloacetate C-acetyltransferase [(pro-S)-carboxymethyl-forming, ADP-phosphorylating], EC 2.3.3.8, 4.1.3.6
   CoA + citrate + ATP <-> acetyl-CoA(4-) + oxaloacetate + ADP + phosphate  (intracellular)
   Genes: BcerKBAB4_2156 or BcerKBAB4_4424

21. Acetate:CoA ligase (AMP-forming), EC 6.2.1.1
   diphosphate(3-) + AMP + acetyl-CoA(4-) <-> CoA + acetate + ATP  (intracellular)
   Genes: BcerKBAB4_2361 or BcerKBAB4_4476 or BcerKBAB4_4493 or MetaCyc_GHRU_4611_MONOMER

22. ATP:acetate phosphotransferase, EC 2.7.2.1, 2.7.2.15
   acetyl phosphate(2-) + ADP <-> acetate + ATP  (intracellular)
   Genes: BcerKBAB4_4468 or MetaCyc_GHRU_4586_MONOMER

23. Acetyl-CoA:acetyl-CoA C-acetyltransferase, EC 2.3.1.16, 2.3.1.9
   CoA + acetoacetyl-CoA(4-) <-> 2 acetyl-CoA(4-)  (intracellular)
   Genes: BcerKBAB4_3313 or BcerKBAB4_3852 or BcerKBAB4_5142

24. acetyl-CoA:phosphate acetyltransferase, EC 2.3.1.8
   CoA + acetyl phosphate(2-) <-> acetyl-CoA(4-) + phosphate  (intracellular)
   Genes: BcerKBAB4_5180 or MetaCyc_GHRU_5324_MONOMER

25. Acetyl-CoA:carbon-dioxide ligase (ADP-forming), EC 6.4.1.2
   H(+) + malonyl-CoA(5-) + ADP + phosphate <-> acetyl-CoA(4-) + ATP + bicarbonate  (intracellular)
   Genes: BcerKBAB4_0894 or BcerKBAB4_2356 or BcerKBAB4_2357 or BcerKBAB4_4036 or BcerKBAB4_4037 or BcerKBAB4_4430 or BcerKBAB4_4431

26. phosphate:oxaloacetate carboxy-lyase (adding phosphate;phosphoenolpyruvate-forming), EC 4.1.1.31
   H(+) + oxaloacetate + phosphate <-> CO(2) + H2O + phosphoenolpyruvate  (intracellular)
   Genes: BcerKBAB4_4595

27. ATP:pyruvate,water phosphotransferase, EC 2.7.9.2
   H2O + pyruvate + ATP <-> 2 H(+) + AMP + phosphoenolpyruvate + phosphate  (intracellular)
   Genes: BcerKBAB4_2894 or BcerKBAB4_3056 or BcerKBAB4_4428 or MetaCyc_GHRU_3009_MONOMER

28. citrate hydro-lyase (cis-aconitate-forming), EC 4.2.1.3, 4.2.1.4
   H2O + cis-aconitate(3-) <-> citrate  (intracellular)
   Genes: BcerKBAB4_3302 or MetaCyc_GHRU_3417_MONOMER